Lactobacillus casei UW4 (Tjmoutinho/Lactobacillus): Carbon fixation in photosynthetic organisms
Organism: Lacticaseibacillus casei UW4
3 reactions and 3 genes.
The model file names no subsystems; reactions are grouped by the subsystem or pathway that their identifiers have in BiGG, VMH, KEGG or MetaCyc, so a group may be only a fragment of its pathway.

1. Sedoheptulose 1,7-bisphosphate D-glyceraldehyde-3-phosphate-lyase (rxn01334_c), EC 4.1.2.-, 4.1.2.13
   Sedoheptulose 1,7-bisphosphate <=> Glycerone-phosphate + D-Erythrose4-phosphate  (cytosol)
   Genes: 1051661_._3_._peg_._455

2. Sedoheptulose 1,7-bisphosphate 1-phosphohydrolase (rxn01345_c), EC 3.1.3.11, 3.1.3.37
   H2O + Sedoheptulose 1,7-bisphosphate => Phosphate + Sedoheptulose7-phosphate  (cytosol)
   Genes: 1051661_._3_._peg_._2495

3. D-fructose-6-phosphate D-erythrose-4-phosphate-lyase (adding phosphate; acetyl-phosphate-forming) (rxn00548_c), EC 4.1.2.22
   Phosphate + D-fructose-6-phosphate => H2O + Acetylphosphate + D-Erythrose4-phosphate  (cytosol)
   Genes: 1051661_._3_._peg_._223